Path2Models BMID000000141903: Vitamin B6 metabolism
Organism: Caldicellulosiruptor lactoaceticus 6A
2 reactions and 3 genes.
The model assigns no subsystems; reactions are grouped by the KEGG pathway of their KEGG reaction, so a group may be only a fragment of its pathway. Arrows are two-way because the pipeline did not curate directions.

- H(+) + pyridoxal 5'-phosphate + 3 H2O + L-glutamate + phosphate <=> D-ribulose 5-phosphate(2-) + L-glutamine zwitterion + D-glyceraldehyde 3-phosphate in the intracellular. Pyridoxal 5-phosphate synthase (EC 4.3.3.6), encoded by Calla_1541 or Calla_1542.
- H2O + 4-(phosphonooxy)-L-threonine <=> 4-hydroxy-L-threonine + phosphate in the intracellular. O-Phospho-4-hydroxy-L-threonine phospho-lyase (adding water) (EC 4.2.3.1), encoded by Calla_1743.

Genes: Calla_1541, Calla_1542, Calla_1743